Cardiolipin Biosynthesis CL(11:0/18:2(9Z,11Z)/i-19:0/i-20:0) (SMP0259737)

Organism: Mus musculus
Category: Metabolite Pathway / Metabolic

Summary
Cardiolipin (CL) is an important component of the inner mitochondrial membrane where it constitutes about 20% of the total lipid composition. It is essential for the optimal function of numerous enzymes that are involved in mitochondrial energy metabolism (Wikipedia). Cardiolipin biosynthesis occurs mainly in the mitochondria, but there also exists an alternative synthesis route for CDP-diacylglycerol that takes place in the endoplasmic reticulum. This second route may supplement this pathway. All membrane-localized enzymes are coloured dark green in the image. First, dihydroxyacetone phosphate (or glycerone phosphate) from glycolysis is used by the cytosolic enzyme glycerol-3-phosphate dehydrogenase [NAD(+)] to synthesize sn-glycerol 3-phosphate. Second, the mitochondrial outer membrane enzyme glycerol-3-phosphate acyltransferase esterifies an acyl-group to the sn-1 position of sn-glycerol 3-phosphate to form 1-acyl-sn-glycerol 3-phosphate (lysophosphatidic acid or LPA). Third, the enzyme 1-acyl-sn-glycerol-3-phosphate acyltransferase converts LPA into phosphatidic acid (PA or 1,2-diacyl-sn-glycerol 3-phosphate) by esterifying an acyl-group to the sn-2 position of the glycerol backbone. PA is then transferred to the inner mitochondrial membrane to continue cardiolipin synthesis. Fourth, magnesium-dependent phosphatidate cytidylyltransferase catalyzes the conversion of PA into CDP-diacylglycerol. Fifth, CDP-diacylglycerol--glycerol-3-phosphate 3-phosphatidyltransferase synthesizes phosphatidylglycerophosphate (PGP). Sixth, phosphatidylglycerophosphatase and protein-tyrosine phosphatase dephosphorylates PGP to form phosphatidylglycerol (PG). Last, cardiolipin synthase catalyzes the synthesis of cardiolipin by transferring a phosphatidyl group from a second CDP-diacylglycerol to PG. It requires a divalent metal cation cofactor.

Proteins
Glycerol-3-phosphate dehydrogenase [NAD(+)], cytoplasmic (Gpd1, P13707); Glycerol-3-phosphate dehydrogenase [NAD(+)], cytoplasmic (Gpd1, Q5DTS5); 1-Acyl-sn-glycerol-3-phosphate acyltransferase epsilon (Agpat5, Q9D1E8); 1-acyl-sn-glycerol-3-phosphate acyltransferase epsilon (Agpat5, Q8CGN6); Phosphatidate cytidylyltransferase 2 (Cds2, Q99L43); Phosphatidate cytidylyltransferase 2 (Cds2, Q6NSU1); CDP-diacylglycerol--glycerol-3-phosphate 3-phosphatidyltransferase, mitochondrial (Pgs1, Q8BHF7); CDP-diacylglycerol--glycerol-3-phosphate 3-phosphatidyltransferase, mitochondrial (Pgs1, Q8R4R7); Phosphatidylglycerophosphatase and protein-tyrosine phosphatase 1 (Ptpmt1, Q66GT5); Phosphatidylglycerophosphatase and protein-tyrosine phosphatase 1 (Ptpmt1, Q9D622); Glycerol-3-phosphate acyltransferase; Cardiolipin synthase

Genes in the diagram
Gpam, Crls1

Metabolites
(9Z,11Z)-Octadecadienoyl-CoA; CDP-DG(i-19:0/i-20:0); Coenzyme A; Cytidine monophosphate; Cytidine triphosphate; Dihydroxyacetone phosphate; Glycerol 3-phosphate; Hydrogen Ion; NAD; NADH; PG(16:0/16:0); Phosphate; Pyrophosphate; Undecanoyl-CoA; Water

Reactions among these elements
1. Dihydroxyacetone phosphate + NADH => Glycerol 3-phosphate + NAD; catalysed by Glycerol-3-phosphate dehydrogenase [NAD(+)], cytoplasmic (Gpd1)

References
PMID 3027100, PMID 3755721, PMID 3015943, PMID 1721057, PMID 16682971, PMID 16141072